Butanoate metabolism in an organism or community that the file does not name
Subsystem of iCHO2441 (HamedRst/GEM-engine), a genome-scale metabolic model of an organism or community that the file does not name. It holds 4 reactions and 14 genes.
The model file names no subsystems; reactions are grouped by the subsystem or pathway that their identifiers have in BiGG, VMH, KEGG or MetaCyc, so a group may be only a fragment of its pathway.

reaction | equation | compartment | EC | gene rule | PMID
ACOAD1fm: acyl-CoA dehydrogenase (butanoyl-CoA), mitochondrial | Flavin adenine dinucleotide oxidized + Butanoyl-CoA -> Flavin adenine dinucleotide reduced + Crotonoyl-CoA(4-); (E)-but-2-enoyl-CoA | mitochondrion | 1.3.3.6, 1.3.8.1, 1.3.8.7 | 100774097 or 100763159 or 100766828 | -
BDHm: (R)-3-Hydroxybutanoate:NAD+ oxidoreductase | NAD(1-) + (R)-3-hydroxybutyrate <-> proton + NADH(2-) + acetoacetate | mitochondrion | 1.1.1.30 | 100774340 or 100766065 | -
HCO3E: HCO3 equilibration reaction | H2O + CO2 <-> proton + Bicarbonate | cytosol | 4.2.1.1 | 100774844 or 100774549 or 100772227 or 100771949 or 100760390 or 100769849 or 100772435 | -
HGDm: 2-Hydroxyglutarate:(acceptor) 2-oxidoreductase | Flavin adenine dinucleotide oxidized + 2-Hydroxyglutarate -> 2-Oxoglutarate + Flavin adenine dinucleotide reduced | mitochondrion | 1.1.99.2 | 100768751 or 100773592 | -

Genes: 100774097, 100763159, 100766828, 100774340, 100766065, 100774844, 100774549, 100772227, 100771949, 100760390, 100769849, 100772435, 100768751, 100773592